Generic genome-scale metabolic model of Homo sapiens (QuantitativeBiology/ai-hackathon-humangem): Cholesterol biosynthesis 2
Organism: Homo sapiens
4 reactions and 3 genes.

1. lanosterol D24-reductase (MAR01533), EC 1.3.1.72
   5alpha-cholesta-7,24-dien-3beta-ol + H+ + NADPH -> lathosterol + NADP+  (cytosol)
   Genes: DHCR24
   Evidence: PMID 7946524

2. lathosterol,ferrocytochrome b5:oxygen oxidoreductase 5,6-dehydrogenating (MAR01557), EC 1.14.19.20
   H+ + lathosterol + NADH + O2 -> 2 H2O + NAD+ + provitamin D3  (cytosol)
   Genes: SC5D
   Evidence: PMID 11731337, 7946524

3. cholesterol:NADP+ delta7-oxidoreductase (MAR01565), EC 1.3.1.21
   H+ + NADPH + provitamin D3 -> cholesterol + NADP+  (cytosol)
   Genes: DHCR7
   Evidence: PMID 15670717, 7946524, 9465114

4. lathosterol,ferrocytochrome b5:oxygen oxidoreductase 5,6-dehydrogenating (MAR01558), EC 1.14.19.20
   H+ + lathosterol + NADPH + O2 -> 2 H2O + NADP+ + provitamin D3  (cytosol)
   Genes: SC5D
   Evidence: PMID 11731337, 7946524

Genes: DHCR24, SC5D, DHCR7